BiGGr 562_33462: Metabolite Repair
Organism: Escherichia coli (genome 562.33462)
8 reactions and 2 genes.
The model file names no subsystems; reactions are grouped by the subsystem or pathway that their identifiers have in BiGG, VMH, KEGG or MetaCyc, so a group may be only a fragment of its pathway.

1. NADPHX dehydratase
   ADP(3-) + (S)-NADPHX(4-) → adenosine 5'-monophosphate(2-) + hydron + NADPH(4-) + hydrogenphosphate  (cytosol)
   Genes: BJEAFBPL_00631

2. NADPH hydratase
   water + NADPH(4-) → (R)-NADPHX(4-)  (cytosol)
   Genes: BJEAFBPL_02664

3. NADPHX epimerase
   (R)-NADPHX(4-) ⇌ (S)-NADPHX(4-)  (cytosol)
   Genes: BJEAFBPL_00631

4. NADPH hydratase
   water + NADPH(4-) → (S)-NADPHX(4-)  (cytosol)
   Genes: BJEAFBPL_02664

5. NADH hydratase
   water + NADH(2-) → (R)-NADHX(2-)  (cytosol)
   Genes: BJEAFBPL_02664

6. NADHX epimerase
   (S)-NADHX(2-) ⇌ (R)-NADHX(2-)  (cytosol)
   Genes: BJEAFBPL_00631

7. NADHX dehydratase
   ADP(3-) + (S)-NADHX(2-) → adenosine 5'-monophosphate(2-) + hydron + NADH(2-) + hydrogenphosphate  (cytosol)
   Genes: BJEAFBPL_00631

8. NADH hydratase
   water + NADH(2-) → (S)-NADHX(2-)  (cytosol)
   Genes: BJEAFBPL_02664